Pantoea.dispersa_12_model (LanCong07/maize): Reactions with no subsystem
Organism: Pantoea dispersa
71 reactions.

- 1,4-Dihydroxy-2-naphthoate + NAD+ + All-trans-Octaprenyl diphosphate -> 2-Demethylmenaquinone 8 + CO2 + NADH + Diphosphate in the cytosol. 1 4 dihydroxy 2 naphthoate octaprenyltransferase, no gene assigned.
- L-alanine-D-glutamate-meso-2,6-diaminoheptanedioate <-> in the extracellular space. L-alanine-D-glutamate-meso-2,6-diaminoheptanedioate exchange, no gene assigned.
- Acetate <-> in the extracellular space. Acetate exchange, no gene assigned.
- N-Acetyl-D-mannosamine <-> in the extracellular space. N-Acetyl-D-mannosamine exchange, no gene assigned.
- 2-Oxoglutarate <-> in the extracellular space. 2-Oxoglutarate exchange, no gene assigned.
- D-Alanine <-> in the extracellular space. D-Alanine exchange, no gene assigned.
- D-Alanyl-D-alanine <-> in the extracellular space. D-Alanyl-D-alanine exchange, no gene assigned.
- AMP <-> in the extracellular space. AMP exchange, no gene assigned.
- N-Acetyl-D-glucosamine(anhydrous)N-Acetylmuramic acid <-> in the extracellular space. N-Acetyl-D-glucosamine(anhydrous)N-Acetylmuramic acid exchange, no gene assigned.
- L Arginine phosphate <-> in the extracellular space. L Arginine phosphate exchange, no gene assigned.
- L-Asparagine <-> in the extracellular space. L-Asparagine exchange, no gene assigned.
- L-Aspartate <-> in the extracellular space. L-Aspartate exchange, no gene assigned.
- Benzoate <-> in the extracellular space. Benzoate exchange, no gene assigned.
- Calcium <-> in the extracellular space. Calcium exchange (EC 3.6.3.8), no gene assigned.
- Cellulose (n=4 repeating units) <-> in the extracellular space. Cellulose (n=4 repeating units) exchange, no gene assigned.
- Cys Gly <-> in the extracellular space. Cys-Gly exchange, no gene assigned.
- Chloride <-> in the extracellular space. Chloride exchange, no gene assigned.
- CMP <-> in the extracellular space. CMP exchange, no gene assigned.
- CO2 <-> in the extracellular space. CO2 exchange, no gene assigned.
- CoA <-> in the extracellular space. EX coa LPAREN e RPAREN, no gene assigned.
- Co2+ <-> in the extracellular space. Co2+ exchange, no gene assigned.
- Copper <-> in the extracellular space. Cu2+ exchange, no gene assigned.
- L-Cysteine <-> in the extracellular space. L-Cysteine exchange, no gene assigned.
- DTMP <-> in the extracellular space. DTMP exchange, no gene assigned.
- 1-deoxy-D-xylulose <-> in the extracellular space. 1-deoxy-D-xylulose Exchange, no gene assigned.
- Ethanol <-> in the extracellular space. Ethanol exchange, no gene assigned.
- D-Fructose 6-phosphate <-> in the extracellular space. D-fructose 6-phosphate exchange, no gene assigned.
- Fe2+ <-> in the extracellular space. Fe2+ exchange, no gene assigned.
- Iron (Fe3+) <-> in the extracellular space. Fe3+ exchange, no gene assigned.
- Ferrypyoverdine P putida KT2440 specific <-> in the extracellular space. Ferrypyoverdine  P putida KT2440 specific  exchange, no gene assigned.
- FMN C17H19N4O9P <-> in the extracellular space. FMN exchange, no gene assigned.
- Folate <-> in the extracellular space. EX fol LPAREN e RPAREN, no gene assigned.
- Formate <-> in the extracellular space. Formate exchange, no gene assigned.
- Fumarate <-> in the extracellular space. Fumarate exchange, no gene assigned.
- D-Glucose 1-phosphate <-> in the extracellular space. D-Glucose 1-phosphate exchange, no gene assigned.
- Glycine-glycine-glutamine tripeptide <-> in the extracellular space. EX_glyglygln_e, no gene assigned.
- GMP <-> in the extracellular space. GMP exchange, no gene assigned.
- H2O <-> in the extracellular space. H2O exchange, no gene assigned.
- H+ <-> in the extracellular space. H+ exchange, no gene assigned.
- L-Histidine <-> in the extracellular space. L-Histidine exchange, no gene assigned.
- Hypoxanthine <-> in the extracellular space. Hypoxanthine exchange, no gene assigned.
- L-Isoleucine <-> in the extracellular space. L-Isoleucine exchange, no gene assigned.
- Potassium <-> in the extracellular space. K+ exchange, no gene assigned.
- L-Leucine <-> in the extracellular space. L-Leucine exchange, no gene assigned.
- L-Lysine <-> in the extracellular space. L-Lysine exchange, no gene assigned.
- L-Methionine <-> in the extracellular space. L-Methionine exchange, no gene assigned.
- (R)-mevalonate <-> in the extracellular space. EX_mevR_e, no gene assigned.
- Magnesium <-> in the extracellular space. Mg exchange, no gene assigned.
- Manganese <-> in the extracellular space. Mn2+ exchange, no gene assigned.
- NMN <-> in the extracellular space. NMN exchange, no gene assigned.
- Nitrite <-> in the extracellular space. Nitrite exchange, no gene assigned.
- O2 <-> in the extracellular space. O2 exchange, no gene assigned.
- Octadecanoate (n-C18:0) <-> in the extracellular space. Octadecanoate (n-C18:0) exchange, no gene assigned.
- Phosphoenolpyruvate <-> in the extracellular space. Phosphoenolpyruvate exchange, no gene assigned.
- L-Phenylalanine <-> in the extracellular space. L-Phenylalanine exchange, no gene assigned.
- Phosphate <-> in the extracellular space. Phosphate exchange, no gene assigned.
- L-Proline <-> in the extracellular space. L-Proline exchange, no gene assigned.
- Pyoverdine P putida specific <-> in the extracellular space. Pyoverdine  P putida specific  exchange, no gene assigned.
- Serine-glutamine-glycine tripeptide <-> in the extracellular space. EX_serglugly_e, no gene assigned.
- Sulfate <-> in the extracellular space. Sulfate exchange, no gene assigned.
- Succinate <-> in the extracellular space. Succinate exchange, no gene assigned.
- Thiamin <-> in the extracellular space. Thiamin exchange, no gene assigned.
- L-Threonine <-> in the extracellular space. L-Threonine exchange, no gene assigned.
- L-Tryptophan <-> in the extracellular space. L-Tryptophan exchange, no gene assigned.
- L-Tyrosine <-> in the extracellular space. L-Tyrosine exchange, no gene assigned.
- UDP-N-acetyl-3-O-(1-carboxyvinyl)-D-glucosamine <-> in the extracellular space. EX_uaccg_e, no gene assigned.
- Undecaprenyl phosphate <-> in the extracellular space. Undecaprenyl phosphate exchange, no gene assigned.
- Uracil <-> in the extracellular space. Uracil exchange, no gene assigned.
- L-Valine <-> in the extracellular space. L-Valine exchange, no gene assigned.
- Zinc <-> in the extracellular space. Zinc exchange, no gene assigned.
- 0.000223 10-Formyltetrahydrofolate + 0.513689 L-Alanine + 0.000223 S-Adenosyl-L-methionine + 0.295792 L-Arginine + 0.241055 L-Asparagine + 0.241055 L-Aspartate + 54.1248 ATP + 0.005205 Calcium + 0.005205 Chloride + 0.000576 CoA + 0.0001 Co2+ + 0.133508 CTP + 0.000709 Copper + 0.09158 L-Cysteine + 0.026166 DATP + 0.027017 DCTP + 0.027017 DGTP + 0.026166 DTTP + 0.000223 FAD + 0.006715 Fe2+ + 0.007808 Iron (Fe3+) + 0.26316 L-Glutamine + 0.26316 L-Glutamate + 0.612638 Glycine + 0.215096 GTP + 48.6015 H2O + 0.094738 L-Histidine + 0.290529 L-Isoleucine + 0.195193 Potassium + 0.450531 L-Leucine + 0.343161 L-Lysine + 0.153686 L-Methionine + 0.008675 Magnesium + 0.000223 5,10-Methylenetetrahydrofolate + 0.000691 Manganese + 0.0001 Menaquinol 8 + 0.001831 NAD+ + 0.000447 NADP+ + 0.185265 L-Phenylalanine + 0.221055 L-Proline + 0.000223 Pyridoxal 5'-phosphate + 0.000223 Riboflavin C17H20N4O6 + 0.215792 L-Serine + 0.004338 Sulfate + 0.000223 5,6,7,8-Tetrahydrofolate + 0.000223 Thiamine diphosphate + 0.253687 L-Threonine + 0.056843 L-Tryptophan + 0.137896 L-Tyrosine + 0.1 Undecaprenyl-diphospho-N-acetylmuramoyl-(N-acetylglucosamine)-L-ala-D-glu-meso-2,6-diaminopimeloyl-D-ala-D-ala + 0.144104 UTP + 0.423162 L-Valine + 0.000341 Zinc -> 53.95 ADP + 53.95 H+ + 53.9457 Phosphate + 0.773903 Diphosphate in the cytosol. Biomass reaction, no gene assigned.